Pathway: Tyrosine metabolism - Labrenzia sp. VG12
KEGG pathway labr00350
Organism: Labrenzia sp. VG12 (Prokaryotes > Bacteria > Alphaproteobacteria > Labrenzia)
Genes are placed on KEGG's reference pathway by orthology. The organism may not use every step.
Class: Metabolism > Amino acid metabolism

[Tyrosine degradation, tyrosine => homogentisate (module M00044, partly present)]
Step 1: L-Tyrosine <=> 3-(4-Hydroxyphenyl)pyruvate. L-Tyrosine + 2-Oxoglutarate <=> 3-(4-Hydroxyphenyl)pyruvate + L-Glutamate (R00734, EC 2.6.1.1, 2.6.1.9). Catalysed by aspartate aminotransferase: CHH27_12370; aspartate aminotransferase: CHH27_19890; histidinol-phosphate aminotransferase: CHH27_18895.
Step 2: 3-(4-Hydroxyphenyl)pyruvate => Homogentisate. 3-(4-Hydroxyphenyl)pyruvate + Oxygen <=> Homogentisate + CO2 (R02521, EC 1.13.11.27). Catalysed by 4-hydroxyphenylpyruvate dioxygenase: hppD (CHH27_20115).
Step 3: Homogentisate => 4-Maleylacetoacetate. Homogentisate + Oxygen <=> 4-Maleylacetoacetate (R02519, EC 1.13.11.5). Catalysed by homogentisate 1,2-dioxygenase: CHH27_00440.
Step 4: 4-Maleylacetoacetate <=> 4-Fumarylacetoacetate (R03181, EC 5.2.1.2). Catalysed by maleylacetoacetate isomerase: maiA (CHH27_20390).
Step 5: 4-Fumarylacetoacetate => Acetoacetate + Fumarate. Acetoacetate + Fumarate <=> 4-Fumarylacetoacetate + H2O (R01364, EC 3.7.1.2). Catalysed by fumarylacetoacetate (FAA) hydrolase: CHH27_00450.

[Homoprotocatechuate degradation, homoprotocatechuate => 2-oxohept-3-enedioate (module M00533, partly present)]
Step 1: 3,4-Dihydroxyphenylacetate <=> 2-Hydroxy-5-carboxymethylmuconate semialdehyde. 3,4-Dihydroxyphenylacetate + Oxygen <=> 2-Hydroxy-5-carboxymethylmuconate semialdehyde (R03303, EC 1.13.11.15). Catalysed by 3,4-dihydroxyphenylacetate 2,3-dioxygenase: hpaD (CHH27_13915).
Step 2: 2-Hydroxy-5-carboxymethylmuconate semialdehyde <=> 5-Carboxymethyl-2-hydroxymuconate. 2-Hydroxy-5-carboxymethylmuconate semialdehyde + NAD+ + H2O <=> 5-Carboxymethyl-2-hydroxymuconate + NADH + H+ (R04418, EC 1.2.1.60). Catalysed by 5-carboxymethyl-2-hydroxymuconic-semialdehyde dehydrogenase: hpaE (CHH27_13910).
Step 3: 5-Carboxymethyl-2-hydroxymuconate <=> 5-Carboxy-2-oxohept-3-enedioate (R04379, EC 5.3.3.10). Catalysed by 5-carboxymethyl-2-hydroxymuconate isomerase: CHH27_13905.
Step 4: 5-Carboxy-2-oxohept-3-enedioate => 2-Hydroxyhepta-2,4-dienedioate. Reaction R04380. No gene is listed for this step.
Step 5: 2-Hydroxyhepta-2,4-dienedioate <=> 2-Oxohept-3-enedioate. Reaction R04134. No gene is listed for this step.

[Further reactions]
  3,4-Dihydroxy-L-phenylalanine => Dopamine. 3,4-Dihydroxy-L-phenylalanine <=> Dopamine + CO2 (R02080, EC 4.1.1.28). Catalysed by aromatic-L-amino-acid/L-tryptophan decarboxylase: CHH27_13925.
  L-Tyrosine => Tyramine. L-Tyrosine <=> Tyramine + CO2 (R00736, EC 4.1.1.28). Catalysed by aromatic-L-amino-acid/L-tryptophan decarboxylase: CHH27_13925.
  Tyramine => 4-Hydroxyphenylacetaldehyde. Tyramine + H2O + Oxygen <=> 4-Hydroxyphenylacetaldehyde + Ammonia + Hydrogen peroxide (R02382, EC 1.4.3.4). Catalysed by monoamine oxidase: CHH27_10325.
  3-Fumarylpyruvate => Pyruvate + Fumarate. 3-Fumarylpyruvate + H2O <=> Fumarate + Pyruvate (R01085, EC 3.7.1.20). Catalysed by fumarylpyruvate hydrolase: CHH27_12855.
  4-Hydroxyphenylacetate => 3,4-Dihydroxyphenylacetate. 4-Hydroxyphenylacetate + Oxygen + NADH + H+ <=> 3,4-Dihydroxyphenylacetate + NAD+ + H2O (R02698, EC 1.14.14.9). Catalysed by 4-hydroxyphenylacetate 3-monooxygenase: CHH27_13370.
  2-Hydroxyhepta-2,4-dienedioate => 2,4-Dihydroxyhept-2-enedioate. 2-Hydroxyhepta-2,4-dienedioate + H2O <=> 2,4-Dihydroxyhept-2-enedioate (R06897, EC 4.2.1.-). Catalysed by 2-oxo-hept-3-ene-1,7-dioate hydratase: hpaH (CHH27_13935).
  2,4-Dihydroxyhept-2-enedioate => Succinate semialdehyde. Succinate semialdehyde + Pyruvate <=> 2,4-Dihydroxyhept-2-enedioate (R01647, EC 4.1.2.52). Catalysed by 4-hydroxy-2-oxoheptanedioate aldolase: CHH27_09325, CHH27_13940.
  Succinate semialdehyde => Succinate. Succinate semialdehyde + NAD+ + H2O <=> Succinate + NADH + H+ (R00713, EC 1.2.1.16). Catalysed by succinate-semialdehyde dehydrogenase / glutarate-semialdehyde dehydrogenase: gabD (CHH27_04130).
  Succinate semialdehyde => Succinate. Succinate semialdehyde + NADP+ + H2O <=> Succinate + NADPH + H+ (R00714, EC 1.2.1.16, 1.2.1.79). Catalysed by succinate-semialdehyde dehydrogenase / glutarate-semialdehyde dehydrogenase: gabD.
  2-Oxohept-3-enedioate => 2,4-Dihydroxyhept-2-enedioate. 2-Oxohept-3-enedioate + H2O <=> 2,4-Dihydroxyhept-2-enedioate (R04132, EC 4.2.1.-). Catalysed by 2-oxo-hept-3-ene-1,7-dioate hydratase: hpaH.
  Dopamine => 3,4-Dihydroxyphenylacetaldehyde. Dopamine + H2O + Oxygen <=> 3,4-Dihydroxyphenylacetaldehyde + Ammonia + Hydrogen peroxide (R04300, EC 1.4.3.4). Catalysed by monoamine oxidase: CHH27_10325.
  3-Methoxytyramine => 3-Methoxy-4-hydroxyphenylacetaldehyde. 3-Methoxytyramine + H2O + Oxygen <=> 3-Methoxy-4-hydroxyphenylacetaldehyde + Hydrogen peroxide + Ammonia (R04890, EC 1.4.3.4). Catalysed by monoamine oxidase: CHH27_10325.
  L-Noradrenaline => 3,4-Dihydroxymandelaldehyde. L-Noradrenaline + H2O + Oxygen <=> 3,4-Dihydroxymandelaldehyde + Ammonia + Hydrogen peroxide (R02532, EC 1.4.3.4). Catalysed by monoamine oxidase: CHH27_10325.
  L-Normetanephrine => 3-Methoxy-4-hydroxyphenylglycolaldehyde. L-Normetanephrine + H2O + Oxygen <=> 3-Methoxy-4-hydroxyphenylglycolaldehyde + Ammonia + Hydrogen peroxide (R04893, EC 1.4.3.4). Catalysed by monoamine oxidase: CHH27_10325.
  L-Adrenaline => 3,4-Dihydroxymandelaldehyde. L-Adrenaline + H2O + Oxygen <=> 3,4-Dihydroxymandelaldehyde + Methylamine + Hydrogen peroxide (R02919, EC 1.4.3.4). Catalysed by monoamine oxidase: CHH27_10325.
  L-Metanephrine => 3-Methoxy-4-hydroxyphenylglycolaldehyde. L-Metanephrine + H2O + Oxygen <=> 3-Methoxy-4-hydroxyphenylglycolaldehyde + Hydrogen peroxide + Methylamine (R04894, EC 1.4.3.4). Catalysed by monoamine oxidase: CHH27_10325.
  3-Hydroxyphenylacetate => 3,4-Dihydroxyphenylacetate. 3-Hydroxyphenylacetate + Oxygen + NADH + H+ <=> 3,4-Dihydroxyphenylacetate + NAD+ + H2O (R03299, EC 1.14.14.9). Catalysed by 4-hydroxyphenylacetate 3-monooxygenase: CHH27_13370.
  3,4-Dihydroxyphenylethyleneglycol <=> 3,4-Dihydroxymandelaldehyde. 3,4-Dihydroxyphenylethyleneglycol + NAD+ <=> 3,4-Dihydroxymandelaldehyde + NADH + H+ (R04880, EC 1.1.1.1). Catalysed by alcohol dehydrogenase: CHH27_19880; S-(hydroxymethyl)glutathione dehydrogenase / alcohol dehydrogenase: CHH27_04415.
